Cysteine and methionine metabolism in an organism or community that the file does not name
Subsystem of Azorhizobium_SEED_model (AzizBenA/iABA974_SoF1_GEM), a genome-scale metabolic model of an organism or community that the file does not name. It holds 16 reactions and 20 genes.
The model file names no subsystems; reactions are grouped by the subsystem or pathway that their identifiers have in BiGG, VMH, KEGG or MetaCyc, so a group may be only a fragment of its pathway.

1. acetyl CoA L serine O acetyltransferase, EC 2.3.1.30
   Acetyl-CoA + L-Serine => CoA + O-Acetyl-L-serine  (cytosol_0)
   Genes: fig|6666666.1103130.peg.2231 or fig|6666666.1103130.peg.1371

2. O3 acetyl L serine hydrogen sulfide 2 amino 2 carboxyethyltransferase, EC 2.5.1.47, 2.5.1.65
   H2S + O-Acetyl-L-serine => Acetate + L-Cysteine  (cytosol_0)
   Genes: fig|6666666.1103130.peg.4367

3. L Cysteine hydrogen sulfide lyase deaminating pyruvate forming, EC 4.1.99.1, 4.4.1.1, 4.4.1.28
   H2O + L-Cysteine => NH3 + Pyruvate + H+ + H2S  (cytosol_0)
   Genes: fig|6666666.1103130.peg.2661

4. 3-Mercaptopyruvate:cyanide sulfurtransferase, EC 2.8.1.2
   Sulfite + Mercaptopyruvate <=> Pyruvate + H2S2O3  (cytosol_0)
   Genes: fig|6666666.1103130.peg.2216

5. 3-sulfolactate bisulfite-lyase, EC 4.4.1.24
   3-Sulfolactate <=> Pyruvate + Sulfite  (cytosol_0)
   Genes: fig|6666666.1103130.peg.85 or fig|6666666.1103130.peg.2528 or fig|6666666.1103130.peg.3499

6. O acetyl L homoserine acetate lyase L homocysteine forming
   H2S2O3 + O-Acetyl-L-homoserine + trdrd => Acetate + H+ + Sulfite + Homocysteine + trdox  (cytosol_0)
   Genes: fig|6666666.1103130.peg.4341 or fig|6666666.1103130.peg.3144 or fig|6666666.1103130.peg.3143

7. 5-Methyltetrahydrofolate:L-homocysteine S-methyltransferase, EC 2.1.1.13
   Homocysteine + 5-Methyltetrahydrofolate <=> L-Methionine + Tetrahydrofolate  (cytosol_0)
   Genes: fig|6666666.1103130.peg.1171

8. ATP L methionine S adenosyltransferase, EC 2.5.1.6
   H2O + ATP + L-Methionine => Phosphate + PPi + S-Adenosyl-L-methionine + H+  (cytosol_0)
   Genes: fig|6666666.1103130.peg.666

9. S-Adenosyl-L-homocysteine hydrolase, EC 3.3.1.1
   H2O + S-Adenosyl-homocysteine <=> Homocysteine + Adenosine  (cytosol_0)
   Genes: fig|6666666.1103130.peg.1205 or fig|6666666.1103130.peg.104

10. O4 succinyl L homoserine hydrogen sulfide S 3 amino 3 carboxypropyltransferase, EC 2.5.1.-, 2.5.1.48
   H2S + O-Succinyl-L-homoserine => Succinate + Homocysteine  (cytosol_0)
   Genes: fig|6666666.1103130.peg.4341 or fig|6666666.1103130.peg.3143 or fig|6666666.1103130.peg.3144

11. O acetyl L homoserine hydrogen sulfide S 3 amino 3 carboxypropyltransferase, EC 2.5.1.49, 4.2.99.10
   H2S + O-Acetyl-L-homoserine => Acetate + Homocysteine  (cytosol_0)
   Genes: fig|6666666.1103130.peg.3144 or fig|6666666.1103130.peg.3143 or fig|6666666.1103130.peg.4341

12. S-Adenosyl-L-homocysteine homocysteinylribohydrolase, EC 3.2.2.9
   H2O + S-Adenosyl-homocysteine <=> Adenine + S-Ribosylhomocysteine  (cytosol_0)
   Genes: fig|6666666.1103130.peg.1831 and fig|6666666.1103130.peg.1831

13. Methylthioadenosine methylthioribohydrolase, EC 3.2.2.16, 3.2.2.9
   H2O + 5-Methylthioadenosine <=> Adenine + 5-Methylthio-D-ribose  (cytosol_0)
   Genes: fig|6666666.1103130.peg.1831 and fig|6666666.1103130.peg.1831

14. Acetyl-CoA:L-homoserine O-acetyltransferase, EC 2.3.1.31
   Acetyl-CoA + L-Homoserine => CoA + O-Acetyl-L-homoserine  (cytosol_0)
   Genes: fig|6666666.1103130.peg.332 or fig|6666666.1103130.peg.4139

15. 3-Mercaptolactate:NAD+ oxidoreductase, EC 1.1.1.27
   NAD + 3-Mercaptolactate <=> NADH + H+ + Mercaptopyruvate  (cytosol_0)
   Genes: fig|6666666.1103130.peg.1483

16. S-Adenosylmethioninamine:putrescine 3-aminopropyltransferase, EC 2.5.1.16
   Putrescine + S-Adenosylmethioninamine => H+ + 5-Methylthioadenosine + Spermidine  (cytosol_0)
   Genes: fig|6666666.1103130.peg.2515

Genes: fig|6666666.1103130.peg.2231, fig|6666666.1103130.peg.1371, fig|6666666.1103130.peg.1831, fig|6666666.1103130.peg.4367, fig|6666666.1103130.peg.4341, fig|6666666.1103130.peg.3143, fig|6666666.1103130.peg.3144, fig|6666666.1103130.peg.2661, fig|6666666.1103130.peg.666, fig|6666666.1103130.peg.2216, fig|6666666.1103130.peg.332, fig|6666666.1103130.peg.4139, fig|6666666.1103130.peg.1483, fig|6666666.1103130.peg.85, fig|6666666.1103130.peg.2528, fig|6666666.1103130.peg.3499, fig|6666666.1103130.peg.1171, fig|6666666.1103130.peg.2515, fig|6666666.1103130.peg.1205, fig|6666666.1103130.peg.104